Transport, extracellular in Gordonibacter pamelaeae
Subsystem of Gordonibacter_pamelaeae_7_10_1_bT_DSM_19378 (opencobra/cobratoolbox), a genome-scale metabolic model of Gordonibacter pamelaeae. It holds 116 reactions and 58 genes.

- acetaldehyde [extracellular space] <=> acetaldehyde [cytosol]. Acetaldehyde Reversible Transport, no gene assigned.
- N-acetylneuraminate [extracellular space] + ATP [cytosol] + Water [cytosol] => N-acetylneuraminate [cytosol] + ADP [cytosol] + proton [cytosol] + hydrogenphosphate [cytosol]. N-acetylneuraminic acid uptake via ABC transporter, encoded by 657308.3.peg.1686 or 657308.3.peg.1687 or 657308.3.peg.1688 or 657308.3.peg.1689.
- acetate [extracellular space] + proton [extracellular space] <=> acetate [cytosol] + proton [cytosol]. Acetate Reversible Transport via Proton Symport, no gene assigned.
- Adenosylcobalamin [extracellular space] + ATP [cytosol] + Water [cytosol] => Adenosylcobalamin [cytosol] + ADP [cytosol] + proton [cytosol] + hydrogenphosphate [cytosol]. Adenosylcobalamin transport via ABC system, encoded by 657308.3.peg.1014 or 657308.3.peg.1335 or 657308.3.peg.2607.
- L-alanyl-L-aspartate [extracellular space] + ATP [cytosol] + Water [cytosol] => ADP [cytosol] + L-alanyl-L-aspartate [cytosol] + proton [cytosol] + hydrogenphosphate [cytosol]. L-alanyl-L-aspartate transport via ABC system, encoded by 657308.3.peg.1977 or (657308.3.peg.2401 and 657308.3.peg.2404 and 657308.3.peg.2405).
- L-alanyl-L-glutamine [extracellular space] + ATP [cytosol] + Water [cytosol] => ADP [cytosol] + L-alanyl-L-glutamine [cytosol] + proton [cytosol] + hydrogenphosphate [cytosol]. L-alanyl-L-glutamine transport via ABC system, encoded by 657308.3.peg.1977 or (657308.3.peg.2401 and 657308.3.peg.2404 and 657308.3.peg.2405).
- L-alanyl-L-glutamate [extracellular space] + ATP [cytosol] + Water [cytosol] => ADP [cytosol] + L-alanyl-L-glutamate [cytosol] + proton [cytosol] + hydrogenphosphate [cytosol]. L-alanyl-L-glutamate transport via ABC system, encoded by 657308.3.peg.1977 or (657308.3.peg.2401 and 657308.3.peg.2404 and 657308.3.peg.2405).
- L-alanylglycine [extracellular space] + ATP [cytosol] + Water [cytosol] => ADP [cytosol] + L-alanylglycine [cytosol] + proton [cytosol] + hydrogenphosphate [cytosol]. L-alanylglycine transport via ABC system, encoded by 657308.3.peg.1977 or (657308.3.peg.2401 and 657308.3.peg.2404 and 657308.3.peg.2405).
- L-alanyl-L-histidine [extracellular space] + ATP [cytosol] + Water [cytosol] => ADP [cytosol] + L-alanyl-L-histidine [cytosol] + proton [cytosol] + hydrogenphosphate [cytosol]. L-alanyl-L-histidine transport via ABC system, encoded by 657308.3.peg.1977 or (657308.3.peg.2401 and 657308.3.peg.2404 and 657308.3.peg.2405).
- L-alanyl-L-leucine [extracellular space] + ATP [cytosol] + Water [cytosol] => ADP [cytosol] + L-alanyl-L-leucine [cytosol] + proton [cytosol] + hydrogenphosphate [cytosol]. L-alanyl-L-leucine transport via ABC system, encoded by 657308.3.peg.1977 or (657308.3.peg.2401 and 657308.3.peg.2404 and 657308.3.peg.2405).
- L-alanyl-L-threonine [extracellular space] + ATP [cytosol] + Water [cytosol] => ADP [cytosol] + L-alanyl-L-threonine [cytosol] + proton [cytosol] + hydrogenphosphate [cytosol]. L-alanyl-L-threonine transport via ABC system, encoded by 657308.3.peg.1977 or (657308.3.peg.2401 and 657308.3.peg.2404 and 657308.3.peg.2405).
- L-alanine [extracellular space] + proton [extracellular space] <=> L-alanine [cytosol] + proton [cytosol]. L-Alanine Reversible Transport via Proton Symport, no gene assigned.
- L-arabinose [extracellular space] + ATP [cytosol] + Water [cytosol] => ADP [cytosol] + L-arabinose [cytosol] + proton [cytosol] + hydrogenphosphate [cytosol]. L-arabinose transport via ABC system (EC 3.6.3.17), encoded by 657308.3.peg.488.
- L-argininium(1+) [extracellular space] + proton [extracellular space] => L-argininium(1+) [cytosol] + proton [cytosol]. L arginine transport in via proton symport, no gene assigned.
- L-argininium(1+) [extracellular space] + Ornithine [cytosol] <=> L-argininium(1+) [cytosol] + Ornithine [extracellular space]. Y+Lat2 Utilized Transport, encoded by 657308.3.peg.1397 or 657308.3.peg.2192 or 657308.3.peg.2824 or 657308.3.peg.298.
- L-asparagine [extracellular space] + proton [extracellular space] <=> L-asparagine [cytosol] + proton [cytosol]. L-asparagine reversible transport via proton symport, no gene assigned.
- arsenite [extracellular space] <=> arsenite [cytosol]. arsenite transport via diffusion, encoded by 657308.3.peg.2097 or 657308.3.peg.2235.
- arsenate [extracellular space] <=> arsenate [cytosol]. Arsenate transport via permease, encoded by 657308.3.peg.2097 or 657308.3.peg.2235.
- L-aspartate(1-) [extracellular space] + proton [extracellular space] <=> L-aspartate(1-) [cytosol] + proton [cytosol]. L-aspartate reversible transport via proton symport, no gene assigned.
- ATP [cytosol] + butanesulfonate [extracellular space] + Water [cytosol] => ADP [cytosol] + butanesulfonate [cytosol] + proton [cytosol] + hydrogenphosphate [cytosol]. butanesulfonate transport via ABC system, encoded by 657308.3.peg.670.
- ATP [cytosol] + calcium(2+) [extracellular space] + Water [cytosol] => ADP [cytosol] + calcium(2+) [cytosol] + proton [cytosol] + hydrogenphosphate [cytosol]. calcium transport via ABC system (EC 3.6.3, 3.6.3.8), no gene assigned.
- ATP [cytosol] + Cob(I)alamin [extracellular space] + Water [cytosol] => ADP [cytosol] + Cob(I)alamin [cytosol] + proton [cytosol] + hydrogenphosphate [cytosol]. Cob(1)alamin transport via ABC system (EC 3.6.3.33), encoded by 657308.3.peg.1014 or 657308.3.peg.1335 or 657308.3.peg.2607.
- ATP [cytosol] + Cob(II)alamin [extracellular space] + Water [cytosol] => ADP [cytosol] + Cob(II)alamin [cytosol] + proton [cytosol] + hydrogenphosphate [cytosol]. Cob(II)alamin transport via ABC system, encoded by 657308.3.peg.1014 or 657308.3.peg.1335 or 657308.3.peg.2607.
- ATP [cytosol] + Cadmium [cytosol] + Water [cytosol] => ADP [cytosol] + Cadmium [extracellular space] + proton [cytosol] + hydrogenphosphate [cytosol]. cadmium transport out via ABC system (EC 3.6.3.3, 3.6.3.46), encoded by 657308.3.peg.46 or 657308.3.peg.883.
- ATP [cytosol] + L-cysteinylglycine [extracellular space] + Water [cytosol] => ADP [cytosol] + L-cysteinylglycine [cytosol] + proton [cytosol] + hydrogenphosphate [cytosol]. L-cysteinylglycine transport via ABC system, encoded by 657308.3.peg.1977 or (657308.3.peg.2401 and 657308.3.peg.2404 and 657308.3.peg.2405).
- Methanethiol [cytosol] <=> Methanethiol [extracellular space]. methanethiol diffusion, no gene assigned.
- ATP [cytosol] + Choline [extracellular space] + Water [cytosol] => ADP [cytosol] + Choline [cytosol] + proton [cytosol] + hydrogenphosphate [cytosol]. choline transport via ABC system, encoded by 657308.3.peg.789.
- ATP [cytosol] + Choline sulfate [extracellular space] + Water [cytosol] => ADP [cytosol] + Choline sulfate [cytosol] + proton [cytosol] + hydrogenphosphate [cytosol]. Choline ABC transport, encoded by 657308.3.peg.789.
- carbon dioxide [extracellular space] <=> carbon dioxide [cytosol]. CO2 Transporter via Diffusion, no gene assigned.
- Co2+ [cytosol] <=> Co2+ [extracellular space]. cobalt transport in/out via permease (no H+), encoded by 657308.3.peg.1210.
- ATP [cytosol] + L-Carnitine [extracellular space] + Water [cytosol] => ADP [cytosol] + L-Carnitine [cytosol] + proton [cytosol] + hydrogenphosphate [cytosol]. L-carnitine transport via ABC system, encoded by 657308.3.peg.789.
- L-cysteine [extracellular space] + proton [extracellular space] <=> L-cysteine [cytosol] + proton [cytosol]. L-cysteine reversible transport via proton symport, no gene assigned.
- ATP [cytosol] + ethanesulfonate [extracellular space] + Water [cytosol] => ADP [cytosol] + ethanesulfonate [cytosol] + proton [cytosol] + hydrogenphosphate [cytosol]. ethanesulfonate transport via ABC system, encoded by 657308.3.peg.670.
- ethanol [extracellular space] <=> ethanol [cytosol]. Ethanol Reversible Transport, no gene assigned.
- ATP [cytosol] + Fe2+ [extracellular space] + Water [cytosol] => ADP [cytosol] + Fe2+ [cytosol] + proton [cytosol] + hydrogenphosphate [cytosol]. iron (II) transport via ABC system, encoded by 657308.3.peg.1092 or 657308.3.peg.2458.
- ATP [cytosol] + Fe3+ [extracellular space] + Water [cytosol] => ADP [cytosol] + Fe3+ [cytosol] + proton [cytosol] + hydrogenphosphate [cytosol]. iron (III) transport via ABC system (EC 3.6.3.30), no gene assigned.
- Formate [extracellular space] <=> Formate [cytosol]. formate transport via diffusion, no gene assigned.
- ATP [cytosol] + D-glucose [extracellular space] + Water [cytosol] => ADP [cytosol] + D-glucose [cytosol] + proton [cytosol] + hydrogenphosphate [cytosol]. D-glucose transport via ABC system (EC 3.6.3.17), encoded by 657308.3.peg.488.
- ATP [cytosol] + L-glutamine [extracellular space] + Water [cytosol] => ADP [cytosol] + L-glutamine [cytosol] + proton [cytosol] + hydrogenphosphate [cytosol]. L-glutamine transport via ABC system (EC 3.6.3.21), encoded by 657308.3.peg.400.
- L-glutamate(1-) [extracellular space] + proton [extracellular space] <=> L-glutamate(1-) [cytosol] + proton [cytosol]. L-glutamate transport via proton symport, reversible, no gene assigned.
- ATP [cytosol] + Glycyl-L-asparagine [extracellular space] + Water [cytosol] => ADP [cytosol] + Glycyl-L-asparagine [cytosol] + proton [cytosol] + hydrogenphosphate [cytosol]. Glycyl-L-asparagine transport via ABC system, encoded by 657308.3.peg.1977 or (657308.3.peg.2401 and 657308.3.peg.2404 and 657308.3.peg.2405).
- ATP [cytosol] + Glycyl-L-aspartate [extracellular space] + Water [cytosol] => ADP [cytosol] + Glycyl-L-aspartate [cytosol] + proton [cytosol] + hydrogenphosphate [cytosol]. Glycyl-L-aspartate transport via ABC system, encoded by 657308.3.peg.1977 or (657308.3.peg.2401 and 657308.3.peg.2404 and 657308.3.peg.2405).
- ATP [cytosol] + Glycerol 3-phosphate [extracellular space] + Water [cytosol] => ADP [cytosol] + Glycerol 3-phosphate [cytosol] + proton [cytosol] + hydrogenphosphate [cytosol]. sn-Glycerol 3-phosphate transport via ABC system (EC 3.6.3.20), encoded by 657308.3.peg.286.
- ATP [cytosol] + Gly-Cys [extracellular space] + Water [cytosol] => ADP [cytosol] + Gly-Cys [cytosol] + proton [cytosol] + hydrogenphosphate [cytosol]. Gly-Cys ABC transporter, encoded by 657308.3.peg.1977 or (657308.3.peg.2401 and 657308.3.peg.2404 and 657308.3.peg.2405).
- ATP [cytosol] + Glycyl-L-glutamine [extracellular space] + Water [cytosol] => ADP [cytosol] + Glycyl-L-glutamine [cytosol] + proton [cytosol] + hydrogenphosphate [cytosol]. Glycyl-L-glutamine transport via ABC system, encoded by 657308.3.peg.1977 or (657308.3.peg.2401 and 657308.3.peg.2404 and 657308.3.peg.2405).
- ATP [cytosol] + Glycyl-L-glutamate [extracellular space] + Water [cytosol] => ADP [cytosol] + Glycyl-L-glutamate [cytosol] + proton [cytosol] + hydrogenphosphate [cytosol]. Glycyl-L-glutamate transport via ABC system, encoded by 657308.3.peg.1977 or (657308.3.peg.2401 and 657308.3.peg.2404 and 657308.3.peg.2405).
- Glycylleucine [extracellular space] + proton [extracellular space] => Glycylleucine [cytosol] + proton [cytosol]. Transport of Glycylleucine by the Apical Pept1 Amino Acid Transporters, encoded by 657308.3.peg.1977 or (657308.3.peg.2401 and 657308.3.peg.2404 and 657308.3.peg.2405).
- ATP [cytosol] + Glycyl-L-methionine [extracellular space] + Water [cytosol] => ADP [cytosol] + Glycyl-L-methionine [cytosol] + proton [cytosol] + hydrogenphosphate [cytosol]. Glycyl-L-methionine transport via ABC system, encoded by 657308.3.peg.1977 or (657308.3.peg.2401 and 657308.3.peg.2404 and 657308.3.peg.2405).
- ATP [cytosol] + Glycylphenylalanine [extracellular space] + Water [cytosol] => ADP [cytosol] + Glycylphenylalanine [cytosol] + proton [cytosol] + hydrogenphosphate [cytosol]. Glycyl-L-phenylalanine transport via ABC system, encoded by 657308.3.peg.1977 or (657308.3.peg.2401 and 657308.3.peg.2404 and 657308.3.peg.2405).
- ATP [cytosol] + Glycylproline [extracellular space] + Water [cytosol] => ADP [cytosol] + Glycylproline [cytosol] + proton [cytosol] + hydrogenphosphate [cytosol]. Glycyl-L-proline transport via ABC system, encoded by 657308.3.peg.1977 or (657308.3.peg.2401 and 657308.3.peg.2404 and 657308.3.peg.2405).
- ATP [cytosol] + Glycyl-L-tyrosine [extracellular space] + Water [cytosol] => ADP [cytosol] + Glycyl-L-tyrosine [cytosol] + proton [cytosol] + hydrogenphosphate [cytosol]. Glycyl-L-tyrosine transport via ABC system, encoded by 657308.3.peg.1977 or (657308.3.peg.2401 and 657308.3.peg.2404 and 657308.3.peg.2405).
- Glycine [extracellular space] + proton [extracellular space] <=> Glycine [cytosol] + proton [cytosol]. Glycine Reversible Transport via Proton Symport, no gene assigned.
- Water [extracellular space] <=> Water [cytosol]. H2O Transport via Diffusion, no gene assigned.
- Hydrogen sulfide [extracellular space] <=> Hydrogen sulfide [cytosol]. h2s transport (diffusion), no gene assigned.
- Hydrogen [cytosol] <=> Hydrogen [extracellular space]. hydrogen transport, no gene assigned.
- ATP [cytosol] + Water [cytosol] + hexanesulfonate [extracellular space] => ADP [cytosol] + proton [cytosol] + hexanesulfonate [cytosol] + hydrogenphosphate [cytosol]. hexanesulfonate transport via ABC system, encoded by 657308.3.peg.670.
- ATP [cytosol] + Water [cytosol] + Hg2+ [cytosol] => ADP [cytosol] + proton [cytosol] + Hg2+ [extracellular space] + hydrogenphosphate [cytosol]. Mercury (Hg+2) ABC transporter, encoded by 657308.3.peg.46 or 657308.3.peg.883.
- proton [extracellular space] + L-histidine [extracellular space] <=> proton [cytosol] + L-histidine [cytosol]. L-histidine reversible transport via proton symport, no gene assigned.
- proton [extracellular space] + Hypoxanthine [extracellular space] <=> proton [cytosol] + Hypoxanthine [cytosol]. hypoxanthine reversible transport via proton symport, no gene assigned.
- ATP [cytosol] + Water [cytosol] + L-isoleucine [extracellular space] => ADP [cytosol] + proton [cytosol] + L-isoleucine [cytosol] + hydrogenphosphate [cytosol]. L-isoleucine transport via ABC system, no gene assigned.
- ATP [cytosol] + Water [cytosol] + Isethionic acid [extracellular space] => ADP [cytosol] + proton [cytosol] + Isethionic acid [cytosol] + hydrogenphosphate [cytosol]. isethionate transport via ABC system, encoded by 657308.3.peg.670.
- L-cysteate(1-) [extracellular space] + ATP [cytosol] + Water [cytosol] => L-cysteate(1-) [cytosol] + ADP [cytosol] + proton [cytosol] + hydrogenphosphate [cytosol]. L-cysteate transport via ABC system, encoded by 657308.3.peg.670.
- proton [extracellular space] + L-leucine [extracellular space] <=> proton [cytosol] + L-leucine [cytosol]. L-leucine reversible transport via proton symport, no gene assigned.
- ATP [cytosol] + Water [cytosol] + L-lysinium(1+) [extracellular space] => ADP [cytosol] + proton [cytosol] + L-lysinium(1+) [cytosol] + hydrogenphosphate [cytosol]. L-lysine transport via ABC system (EC 3.6.3.21), no gene assigned.
- proton [extracellular space] + (S)-lactate [extracellular space] <=> proton [cytosol] + (S)-lactate [cytosol]. L-Lactate Reversible Transport via Proton Symport, no gene assigned.
- ATP [cytosol] + Water [cytosol] + Maltose [extracellular space] => ADP [cytosol] + proton [cytosol] + Maltose [cytosol] + hydrogenphosphate [cytosol]. maltose transport via ABC system (EC 3.6.3.19), encoded by 657308.3.peg.488.
- ATP [cytosol] + Water [cytosol] + L-methionyl-L-alanine [extracellular space] => ADP [cytosol] + proton [cytosol] + L-methionyl-L-alanine [cytosol] + hydrogenphosphate [cytosol]. L-methionyl-L-alanine transport via ABC system, encoded by 657308.3.peg.1977 or (657308.3.peg.2401 and 657308.3.peg.2404 and 657308.3.peg.2405).
- proton [extracellular space] + L-methionine [extracellular space] <=> proton [cytosol] + L-methionine [cytosol]. L-methionine reversible transport via proton symport, no gene assigned.
- proton [extracellular space] + Mn2+ [extracellular space] => proton [cytosol] + Mn2+ [cytosol]. manganese transport in via proton symport, encoded by 657308.3.peg.2079 or 657308.3.peg.792.
- ATP [cytosol] + Water [cytosol] + 3-(n-Morpholino)Propanesulfonic Acid [extracellular space] => ADP [cytosol] + proton [cytosol] + 3-(n-Morpholino)Propanesulfonic Acid [cytosol] + hydrogenphosphate [cytosol]. MOPS transport via ABC system, encoded by 657308.3.peg.670.
- ATP [cytosol] + Water [cytosol] + methanesulfonate [extracellular space] => ADP [cytosol] + proton [cytosol] + methanesulfonate [cytosol] + hydrogenphosphate [cytosol]. methanesulfonate transport via ABC system (periplasm), encoded by 657308.3.peg.670.
- proton [cytosol] + Nicotinate [cytosol] <=> proton [extracellular space] + Nicotinate [extracellular space]. Nicotinic acid transport by proton symport reversible, no gene assigned.
- proton [extracellular space] + Sodium [cytosol] => proton [cytosol] + Sodium [extracellular space]. sodium transport out via proton antiport, encoded by 657308.3.peg.1218 or 657308.3.peg.2217.
- proton [extracellular space] + Sodium [cytosol] <=> proton [cytosol] + Sodium [extracellular space]. Sodium Proton Antiporter (H:Na Is 1:1), encoded by 657308.3.peg.1218 or 657308.3.peg.2217 or 657308.3.peg.2776 or 657308.3.peg.2776 or 657308.3.peg.550 or 657308.3.peg.550 or 657308.3.peg.796 or 657308.3.peg.796.
- Ammonium [extracellular space] <=> Ammonium [cytosol]. Transport of Ammonium ion, encoded by 657308.3.peg.332.
- NMN [extracellular space] => NMN [cytosol]. NMN permease, no gene assigned.
- proton [extracellular space] + Nitrite [extracellular space] => proton [cytosol] + Nitrite [cytosol]. nitrite transport in via proton symport, irreversible, encoded by 657308.3.peg.508.
- ATP [cytosol] + Water [cytosol] + Nitrate [extracellular space] => ADP [cytosol] + proton [cytosol] + Nitrate [cytosol] + hydrogenphosphate [cytosol]. nitrate transport via ABC system, encoded by 657308.3.peg.668.
- proton [extracellular space] + Nitrate [extracellular space] => proton [cytosol] + Nitrate [cytosol]. nitrate transport in via proton symport, encoded by 657308.3.peg.508.
- O2 [extracellular space] <=> O2 [cytosol]. O2 Transport (Diffusion), no gene assigned.
- ATP [cytosol] + Water [cytosol] + Lead [cytosol] => ADP [cytosol] + proton [cytosol] + Lead [extracellular space] + hydrogenphosphate [cytosol]. Lead (Pb+2) ABC transporter, encoded by 657308.3.peg.46 or 657308.3.peg.883.
- proton [extracellular space] + L-phenylalanine [extracellular space] <=> proton [cytosol] + L-phenylalanine [cytosol]. L-phenylalanine reversible transport via proton symport, no gene assigned.
- proton [extracellular space] + keto-phenylpyruvate [extracellular space] <=> proton [cytosol] + keto-phenylpyruvate [cytosol]. Phenylpyruvate transport in via proton symport reversible, no gene assigned.
- ATP [cytosol] + Water [cytosol] + hydrogenphosphate [extracellular space] => ADP [cytosol] + proton [cytosol] + 2 hydrogenphosphate [cytosol]. phosphate transport via ABC system (EC 3.6.3.27), encoded by 657308.3.peg.1277 and 657308.3.peg.1278 and 657308.3.peg.1279 and 657308.3.peg.1280.
- proton [extracellular space] + hydrogenphosphate [extracellular space] <=> proton [cytosol] + hydrogenphosphate [cytosol]. Transport of Orthophosphate, encoded by 657308.3.peg.335 or 657308.3.peg.507.
- 3 Sodium [extracellular space] + hydrogenphosphate [extracellular space] => 3 Sodium [cytosol] + hydrogenphosphate [cytosol]. PIt7ir, encoded by 657308.3.peg.2806.
- Sodium [extracellular space] + (R)-Pantothenate [extracellular space] => Sodium [cytosol] + (R)-Pantothenate [cytosol]. Pantothenate sodium symporter, no gene assigned.
- proton [cytosol] + Diphosphate [cytosol] => proton [extracellular space] + Diphosphate [extracellular space]. Diphosphate export via proton symport, encoded by 657308.3.peg.335 or 657308.3.peg.507.
- Pyridoxamine [extracellular space] <=> Pyridoxamine [cytosol]. Transport of Pyridoxamine via Diffusion, encoded by 657308.3.peg.771.
- Pyridoxine [extracellular space] <=> Pyridoxine [cytosol]. Transport of Pyridoxine via Diffusion, encoded by 657308.3.peg.771.
- Pyridoxal [extracellular space] <=> Pyridoxal [cytosol]. Transport of Pyridoxal, encoded by 657308.3.peg.771.
- proton [extracellular space] + pyruvate [extracellular space] <=> proton [cytosol] + pyruvate [cytosol]. Transport of Pyruvate Reversible via Proton Symport, no gene assigned.
- proton [extracellular space] + Riboflavin [extracellular space] <=> proton [cytosol] + Riboflavin [cytosol]. riboflavin transport in via proton symport reversible, encoded by 657308.3.peg.1939.
- proton [extracellular space] + sulfate [extracellular space] <=> proton [cytosol] + sulfate [cytosol]. sulfate transport in via proton symport, encoded by 657308.3.peg.2514.
- proton [extracellular space] + Succinate [extracellular space] <=> proton [cytosol] + Succinate [cytosol]. succinate transport via proton symport, no gene assigned.
- ATP [cytosol] + Water [cytosol] + sulfoacetate [extracellular space] => ADP [cytosol] + proton [cytosol] + hydrogenphosphate [cytosol] + sulfoacetate [cytosol]. sulfoacetate transport via ABC system, encoded by 657308.3.peg.670.
- ATP [cytosol] + Water [cytosol] + Taurine [extracellular space] => ADP [cytosol] + proton [cytosol] + hydrogenphosphate [cytosol] + Taurine [cytosol]. taurine transport via ABC system (EC 3.6.3.36), encoded by 657308.3.peg.668 and 657308.3.peg.670.
- proton [extracellular space] + L-threonine [extracellular space] <=> proton [cytosol] + L-threonine [cytosol]. L-threonine reversible transport via proton symport, no gene assigned.
- proton [extracellular space] + L-tryptophan [extracellular space] <=> proton [cytosol] + L-tryptophan [cytosol]. L-tryptophan reversible transport via proton symport, no gene assigned.
- proton [extracellular space] + L-tyrosine [extracellular space] <=> proton [cytosol] + L-tyrosine [cytosol]. L-tyrosine reversible transport via proton symport, no gene assigned.
- proton [extracellular space] + uracil [extracellular space] <=> proton [cytosol] + uracil [cytosol]. uracil transport in via proton symport reversible, encoded by 657308.3.peg.2570.
- Urea [extracellular space] <=> Urea [cytosol]. Urea Transport via Facilitate Diffusion, no gene assigned.
- ATP [cytosol] + Water [cytosol] + L-valine [extracellular space] => ADP [cytosol] + proton [cytosol] + hydrogenphosphate [cytosol] + L-valine [cytosol]. L-valine transport via ABC system, no gene assigned.
- proton [extracellular space] + L-valine [extracellular space] <=> proton [cytosol] + L-valine [cytosol]. L-valine reversible transport via proton symport, no gene assigned.
- proton [extracellular space] + xanthosine [extracellular space] <=> proton [cytosol] + xanthosine [cytosol]. Xanthosine transport via proton symport (periplasm), no gene assigned.
- ATP [cytosol] + Water [cytosol] + Zinc [extracellular space] => ADP [cytosol] + proton [cytosol] + hydrogenphosphate [cytosol] + Zinc [cytosol]. zinc transport via ABC system (EC 3.6.3.5), no gene assigned.
- Chloride [extracellular space] <=> Chloride [cytosol]. Major Facilitator(MFS) TCDB:2.A.1.14.6, encoded by 657308.3.peg.42.
- ATP [cytosol] + Cu2+ [extracellular space] + Water [cytosol] => ADP [cytosol] + Cu2+ [cytosol] + proton [cytosol] + hydrogenphosphate [cytosol]. Copper transport via ABC system (EC 3.6.3.4), encoded by 657308.3.peg.46 or 657308.3.peg.883.
- ATP [cytosol] + Cu2+ [cytosol] + Water [cytosol] => ADP [cytosol] + Cu2+ [extracellular space] + proton [cytosol] + hydrogenphosphate [cytosol]. Copper export via ATPase (EC 3.6.3, 3.6.3.4), encoded by 657308.3.peg.46 or 657308.3.peg.883.
- ATP [cytosol] + Water [cytosol] + potassium [extracellular space] => ADP [cytosol] + proton [extracellular space] + potassium [cytosol] + hydrogenphosphate [cytosol]. H+/K+ Gastric/Non-Gastric P-ATPase And ABC ATPase (EC 3.6.3.10, 3.6.3.12), encoded by 657308.3.peg.834 and 657308.3.peg.835 and 657308.3.peg.836.
- proton [extracellular space] + potassium [cytosol] <=> proton [cytosol] + potassium [extracellular space]. potassium proton antiporter, encoded by (657308.3.peg.723 and 657308.3.peg.724) or 657308.3.peg.956.
- ATP [cytosol] + Water [cytosol] + magnesium [extracellular space] => ADP [cytosol] + proton [cytosol] + magnesium [cytosol] + hydrogenphosphate [cytosol]. magnesium transport via ABC system (EC 3.6.3.2), no gene assigned.
- magnesium [cytosol] <=> magnesium [extracellular space]. magnesium transport in/out via permease (no H+), encoded by 657308.3.peg.1210 or 657308.3.peg.791.
- proton [extracellular space] + L-proline [extracellular space] <=> proton [cytosol] + L-proline [cytosol]. L-Proline Reversible Transport via Proton Symport, encoded by 657308.3.peg.2089.
- L-proline [cytosol] => L-proline [extracellular space]. L-proline export via diffusion, encoded by 657308.3.peg.2089.
- Sodium [extracellular space] + L-proline [extracellular space] => Sodium [cytosol] + L-proline [cytosol]. Na+/Proline-L Symporter, encoded by 657308.3.peg.799.

Genes: 657308.3.peg.1686, 657308.3.peg.1687, 657308.3.peg.1688, 657308.3.peg.1689, 657308.3.peg.1014, 657308.3.peg.1335, 657308.3.peg.2607, 657308.3.peg.1977, 657308.3.peg.2401, 657308.3.peg.2404, 657308.3.peg.2405, 657308.3.peg.488, 657308.3.peg.2097, 657308.3.peg.2235, 657308.3.peg.670, 657308.3.peg.46, 657308.3.peg.883, 657308.3.peg.789, 657308.3.peg.1210, 657308.3.peg.1092, 657308.3.peg.2458, 657308.3.peg.400, 657308.3.peg.286, 657308.3.peg.834, 657308.3.peg.835, 657308.3.peg.836, 657308.3.peg.723, 657308.3.peg.724, 657308.3.peg.956, 657308.3.peg.791, 657308.3.peg.2079, 657308.3.peg.792, 657308.3.peg.1218, 657308.3.peg.2217, 657308.3.peg.2776, 657308.3.peg.550, 657308.3.peg.796, 657308.3.peg.332, 657308.3.peg.508, 657308.3.peg.668, 657308.3.peg.1277, 657308.3.peg.1278, 657308.3.peg.1279, 657308.3.peg.1280, 657308.3.peg.335, 657308.3.peg.507, 657308.3.peg.2806, 657308.3.peg.2089, 657308.3.peg.799, 657308.3.peg.771, 657308.3.peg.1939, 657308.3.peg.2514, 657308.3.peg.2570, 657308.3.peg.1397, 657308.3.peg.2192, 657308.3.peg.2824, 657308.3.peg.298, 657308.3.peg.42